Path2Models BMID000000142511: Arginine and proline metabolism
Organism: Escherichia coli (strain ATCC 9637 / CCM 2024 / DSM 1116 / NCIMB 8666 / NRRL B-766 / W)
54 reactions and 72 genes.
The model assigns no subsystems; reactions are grouped by the KEGG pathway of their KEGG reaction, so a group may be only a fragment of its pathway. Arrows are two-way because the pipeline did not curate directions.

1. L-Glutamate:ammonia ligase (ADP-forming) (MNXR32767_i), EC 6.3.1.2
   H(+) + L-glutamine zwitterion + ADP + phosphate <-> NH4(+) + ATP + L-glutamate  (intracellular)
   Genes: WFL_20335 or WFL_02765 or WFL_08095 or MetaCyc_GJE5_4164_MONOMER

2. L-Glutamate:NADP+ oxidoreductase (deaminating) (MNXR33333_i), EC 1.4.1.13, 1.4.1.2, 1.4.1.3, 1.4.1.4
   H2O + NADP(+) + L-glutamate <-> H(+) + NH4(+) + 2-oxoglutarate + NADPH  (intracellular)
   Genes: WFL_09470 or WFL_17045 or WFL_17050 or MetaCyc_GJE5_1927_MONOMER or MetaCyc_GJE5_3476_MONOMER

3. N2-Acetyl-L-ornithine:2-oxoglutarate aminotransferase (MNXR30610_i), EC 2.6.1.11
   2-oxoglutarate + N(2)-acetyl-L-ornithine zwitterion <-> 2-acetamido-5-oxopentanoate + L-glutamate  (intracellular)
   Genes: WFL_17655 or MetaCyc_GJE5_1914_MONOMER

4. N-acetyl-L-glutamate-5-semialdehyde:NADP+ 5-oxidoreductase (phosphrylating) (MNXR571_i), EC 1.2.1.38
   H(+) + N-acetyl-L-gamma-glutamyl phosphate(3-) + NADPH <-> 2-acetamido-5-oxopentanoate + NADP(+) + phosphate  (intracellular)
   Genes: WFL_21045 or MetaCyc_GJE5_4304_MONOMER

5. (S)-1-pyrroline-5-carboxylate:NADP+ oxidoreductase (MNXR32829_i), EC 1.5.1.12
   2 H2O + (S)-1-pyrroline-5-carboxylate + NADP(+) <-> H(+) + NADPH + L-glutamate  (intracellular)
   Genes: WFL_05485

6. L-Glutamine amidohydrolase (MNXR32746_i), EC 1.4.1.13, 1.4.7.1, 3.5.1.2, 3.5.1.38, 4.3.3.6, 6.3.5.4, 6.3.5.5
   H2O + L-glutamine zwitterion <-> NH4(+) + L-glutamate  (intracellular)
   Genes: WFL_02765 or WFL_08095 or WFL_20335 or MetaCyc_GJE5_32_MONOMER or MetaCyc_GJE5_557_MONOMER or MetaCyc_GJE5_724_MONOMER or MetaCyc_GJE5_1650_MONOMER or MetaCyc_GJE5_3476_MONOMER

7. (S)-1-pyrroline-5-carboxylate:NAD+ oxidoreductase (MNXR32068_i), EC 1.5.1.-, 1.5.1.12
   2 H2O + (S)-1-pyrroline-5-carboxylate + NAD(+) <-> H(+) + NADH(2-) + L-glutamate  (intracellular)
   Genes: WFL_05485

8. acetyl-CoA:L-glutamate N-acetyltransferase (MNXR30582_i), EC 2.1.4.1, 2.3.1.1
   H(+) + CoA + N-acetyl-L-glutamate(2-) <-> acetyl-CoA(4-) + L-glutamate  (intracellular)
   Genes: WFL_14945 or MetaCyc_GJE5_4306_MONOMER

9. acetyl-CoA:putrescine N-acetyltransferase (MNXR4515_i), EC 2.3.1.57
   H(+) + N-acetylputrescinium + CoA <-> putrescine + acetyl-CoA(4-)  (intracellular)
   Genes: WFL_08565

10. S-adenosylmethioninamine:putrescine 3-aminopropyltransferase (MNXR4892_i), EC 2.5.1.16
   H(+) + spermidine(3+) + 5'-S-methyl-5'-thioadenosine <-> putrescine + S-adenosylmethioninaminium  (intracellular)
   Genes: WFL_00580 or MetaCyc_GJE5_118_MONOMER

11. S-adenosyl-L-methionine carboxy-lyase [(5-deoxy-5-adenosyl)(3-aminopropyl)methylsulfonium-forming] (MNXR484_i), EC 4.1.1.50
   H(+) + S-adenosyl-L-methionine <-> CO(2) + S-adenosylmethioninaminium  (intracellular)
   Genes: WFL_00575 or MetaCyc_GJE5_117_MONOMER

12. S-adenosylmethioninamine:spermidine 3-aminopropyltransferase (MNXR4895_i), EC 2.5.1.16, 2.5.1.22
   H(+) + 5'-S-methyl-5'-thioadenosine + spermine(4+) <-> spermidine(3+) + S-adenosylmethioninaminium  (intracellular)
   Genes: WFL_00580

13. ATP:carbamate phosphotransferase (MNXR1064_i), EC 2.7.2.2
   2 H(+) + carbamoyl phosphate(2-) + ADP <-> CO(2) + NH4(+) + ATP  (intracellular)
   Genes: WFL_01950 or WFL_02935 or WFL_15270 or MetaCyc_GJE5_396_MONOMER or MetaCyc_GJE5_591_MONOMER or MetaCyc_GJE5_3121_MONOMER

14. L-arginine carboxy-lyase (agmatine-forming) (MNXR778_i), EC 4.1.1.19
   H(+) + L-argininium(1+) <-> CO(2) + agmatinium(2+)  (intracellular)
   Genes: WFL_15615 or WFL_21780 or MetaCyc_GJE5_4464_MONOMER

15. Agmatine amidinohydrolase (MNXR558_i), EC 3.5.3.11
   H2O + agmatinium(2+) <-> urea + putrescine  (intracellular)
   Genes: WFL_15605 or MetaCyc_GJE5_3190_MONOMER

16. L-ornithine carboxy-lyase (putrescine-forming) (MNXR3986_i), EC 4.1.1.17
   H(+) + L-ornithinium(1+) <-> putrescine + CO(2)  (intracellular)
   Genes: WFL_03650 or WFL_15750 or MetaCyc_GJE5_742_MONOMER

17. N2-succinyl-L-arginine iminohydrolase (decarboxylating) (MNXR4763_i), EC 2.6.1.69, 3.5.3.23
   2 H(+) + N(2)-(3-carboxylatopropionyl)-L-arginine(1-) + 2 H2O <-> N(2)-succinyl-L-ornithinate(1-) + CO(2) + 2 NH4(+)  (intracellular)
   Genes: WFL_09385 or MetaCyc_GJE5_1911_MONOMER

18. Carbon-dioxide:ammonia ligase (ADP-forming,carbamate-phosphorylating) (MNXR6370_i), EC 6.3.4.16
   3 H(+) + carbamoyl phosphate(2-) + 2 ADP + phosphate <-> CO(2) + NH4(+) + H2O + 2 ATP  (intracellular)
   Genes: WFL_01950 or WFL_02935 or WFL_15270 or MetaCyc_GJE5_32_MONOMER

19. R07415 (MNXR2613_i), EC 1.4.3.-
   gamma-L-glutamylputrescinium(1+) + H2O + dioxygen <-> gamma-glutamyl-gamma-aminobutyraldehyde + NH4(+) + hydrogen peroxide  (intracellular)
   Genes: WFL_06810

20. R07417 (MNXR17281_i), EC 1.2.1.-
   H(+) + H(+) + NADH(2-) + 4-(L-gamma-glutamylamino)butanoate <-> gamma-glutamyl-gamma-aminobutyraldehyde + H2O + NAD(+)  (intracellular)
   Genes: WFL_06805

21. R07418 (MNXR2598_i), EC 1.2.1.-
   2 H(+) + 4-(L-gamma-glutamylamino)butanoate + NADPH <-> gamma-glutamyl-gamma-aminobutyraldehyde + H2O + NADP(+)  (intracellular)
   Genes: WFL_06805

22. L-Proline:NADP+ 5-oxidoreductase (MNXR55820_i), EC 1.5.1.2
   2 H(+) + (S)-1-pyrroline-5-carboxylate + NADPH <-> L-proline + NADP(+)  (intracellular)
   Genes: WFL_02250 or WFL_05485 or MetaCyc_GJE5_455_MONOMER

23. trans-4-Hydroxy-L-proline:NADP+ 5-oxidoreductase (MNXR3012_i), EC 1.5.1.12, 1.5.1.2
   H(+) + H(+) + NADPH + 1-pyrroline-3-hydroxy-5-carboxylate <-> NADP(+) + trans-4-hydroxy-L-proline zwitterion  (intracellular)
   Genes: WFL_02250

24. trans-4-Hydroxy-L-proline:NAD+ 5-oxidoreductase (MNXR3011_i), EC 1.5.1.12, 1.5.1.2
   H(+) + H(+) + NADH(2-) + 1-pyrroline-3-hydroxy-5-carboxylate <-> NAD(+) + trans-4-hydroxy-L-proline zwitterion  (intracellular)
   Genes: WFL_02250

25. trans-4-Hydroxy-L-proline:(acceptor) oxidoreductase (MNXR59472_i), EC 1.5.-.-, 1.5.1.12, 1.5.99.8
   H(+) + FADH2 + 1-pyrroline-3-hydroxy-5-carboxylate <-> trans-4-hydroxy-L-proline zwitterion + FAD  (intracellular)
   Genes: WFL_02250

26. L-Proline:NAD+ 5-oxidoreductase (MNXR4062_i), EC 1.5.1.2, 1.5.99.8
   H(+) + H(+) + NADH(2-) + (S)-1-pyrroline-5-carboxylate <-> L-proline + NAD(+)  (intracellular)
   Genes: WFL_02250 or WFL_05485

27. L-1-Pyrroline-3-hydroxy-5-carboxylate:NAD+ oxidoreductase (MNXR26532_i), EC 1.5.1.-, 1.5.1.12
   2 H2O + NAD(+) + 1-pyrroline-3-hydroxy-5-carboxylate <-> H(+) + NADH(2-) + 4-hydroxy-L-glutamate(1-)  (intracellular)
   Genes: WFL_05485

28. L-1-Pyrroline-3-hydroxy-5-carboxylate:NADP+ oxidoreductase (MNXR26535_i), EC 1.5.1.12
   2 H2O + NADP(+) + 1-pyrroline-3-hydroxy-5-carboxylate <-> H(+) + 4-hydroxy-L-glutamate(1-) + NADPH  (intracellular)
   Genes: WFL_05485

29. L-erythro-4-Hydroxyglutamate:NAD+ oxidoreductase (MNXR54919_i), EC 1.5.1.12, 1.5.99.8
   H2O + L-4-hydroxyglutamate semialdehyde + NAD(+) <-> 2 H(+) + NADH(2-) + 4-hydroxy-L-glutamate(1-)  (intracellular)
   Genes: WFL_05485

30. N-succinyl-L-glutamate 5-semialdehyde:NAD+ oxidoreductase (MNXR4831_i), EC 1.2.1.71
   2 H(+) + NADH(2-) + N-(3-carboxylatopropanoyl)-L-glutamate(3-) <-> N-succinyl-L-glutamic 5-semialdehyde(2-) + H2O + NAD(+)  (intracellular)
   Genes: WFL_09390 or MetaCyc_GJE5_1651_MONOMER or MetaCyc_GJE5_1912_MONOMER or MetaCyc_GJE5_3853_MONOMER

31. L-Glutamate 5-semialdehyde:NAD+ oxidoreductase (MNXR32297_i), EC 1.5.1.12
   H2O + L-glutamic 5-semialdehyde zwitterion + NAD(+) <-> 2 H(+) + NADH(2-) + L-glutamate  (intracellular)
   Genes: WFL_05485

32. N2-succinyl-L-ornithine:2-oxoglutarate 5-aminotransferase (MNXR32423_i), EC 2.6.1.81
   N(2)-succinyl-L-ornithinate(1-) + 2-oxoglutarate <-> N-succinyl-L-glutamic 5-semialdehyde(2-) + L-glutamate  (intracellular)
   Genes: WFL_09400 or MetaCyc_GJE5_1914_MONOMER

33. N-succinyl-L-glutamate amidohydrolase (MNXR32394_i), EC 3.5.1.96
   succinate(2-) + L-glutamate <-> N-(3-carboxylatopropanoyl)-L-glutamate(3-) + H2O  (intracellular)
   Genes: WFL_09380 or MetaCyc_GJE5_1910_MONOMER

34. ATP:L-glutamate 5-phosphotransferase (MNXR32778_i), EC 2.7.2.11
   ATP + L-glutamate <-> L-gamma-glutamyl phosphate(2-) + ADP  (intracellular)
   Genes: WFL_01735 or MetaCyc_GJE5_355_MONOMER

35. L-glutamate-5-semialdehyde:NADP+ 5-oxidoreductase (phosphorylating) (MNXR2454_i), EC 1.2.1.41
   H(+) + L-gamma-glutamyl phosphate(2-) + NADPH <-> L-glutamic 5-semialdehyde zwitterion + NADP(+) + phosphate  (intracellular)
   Genes: WFL_01740 or MetaCyc_GJE5_356_MONOMER

36. R03314 (MNXR2453_i)
   H(+) + H2O + (S)-1-pyrroline-5-carboxylate <-> L-glutamic 5-semialdehyde zwitterion  (intracellular)

37. glutamate putrescine ligase (MNXR33952_i), EC 6.3.1.11
   H(+) + gamma-L-glutamylputrescinium(1+) + ADP + phosphate <-> putrescine + ATP + L-glutamate  (intracellular)
   Genes: WFL_06790

38. 4-(Glutamylamino)butanoate amidohydrolase (MNXR31549_i), EC 3.5.1.94
   4-(L-gamma-glutamylamino)butanoate + H2O <-> 4-aminobutanoate + L-glutamate  (intracellular)
   Genes: WFL_06795

39. 4-aminobutanal:NAD+ 1-oxidoreductase (MNXR337_i), EC 1.2.1.-, 1.2.1.19, 1.2.1.3
   H2O + 4-ammoniobutanal + NAD(+) <-> 2 H(+) + NADH(2-) + 4-aminobutanoate  (intracellular)
   Genes: WFL_07695

40. L-glutamate:NAD+ oxidoreductase (deaminating) (MNXR32818_i), EC 1.4.1.2, 1.4.1.3, 1.4.1.4
   H2O + NAD(+) + L-glutamate <-> H(+) + NADH(2-) + NH4(+) + 2-oxoglutarate  (intracellular)
   Genes: WFL_09470 or WFL_17045 or WFL_17050

41. putrescine:2-oxoglutarate aminotransferase (MNXR32288_i), EC 2.6.1.29, 2.6.1.82
   putrescine + 2-oxoglutarate <-> 4-ammoniobutanal + L-glutamate  (intracellular)
   Genes: WFL_16320

42. N2-Acetyl-L-ornithine:L-glutamate N-acetyltransferase (MNXR33559_i), EC 2.3.1.35
   L-ornithinium(1+) + N-acetyl-L-glutamate(2-) <-> N(2)-acetyl-L-ornithine zwitterion + L-glutamate  (intracellular)
   Genes: WFL_21040

43. N2-Acetyl-L-ornithine amidohydrolase (MNXR437_i), EC 3.5.1.14, 3.5.1.16
   H2O + N(2)-acetyl-L-ornithine zwitterion <-> L-ornithinium(1+) + acetate  (intracellular)
   Genes: WFL_21040 or MetaCyc_GJE5_4303_MONOMER

44. Carbamoyl-phosphate:L-ornithine carbamoyltransferase (MNXR3940_i), EC 2.1.3.3
   H(+) + L-citrulline zwitterion + phosphate <-> L-ornithinium(1+) + carbamoyl phosphate(2-)  (intracellular)
   Genes: WFL_22470 or MetaCyc_GJE5_4599_MONOMER

45. N-acetyl-L-citrulline amidohydrolase (MNXR8886_i), EC 3.5.1.16, 3.5.1.-
   H2O + N-acetyl-L-citrullinate <-> L-citrulline zwitterion + acetate  (intracellular)
   Genes: WFL_21040

46. N-Acetylputrescine acetylhydrolase (MNXR6538_i), EC 3.5.1.62
   putrescine + acetate <-> N-acetylputrescinium + H2O  (intracellular)
   Genes: WFL_08565

47. L-Citrulline:L-aspartate ligase (AMP-forming) (MNXR783_i), EC 6.3.4.5
   H(+) + diphosphate(3-) + AMP + (N(omega)-L-arginino)succinate(1-) <-> L-citrulline zwitterion + ATP + L-aspartate(1-)  (intracellular)
   Genes: WFL_16845 or MetaCyc_GJE5_3435_MONOMER

48. N4-Acetylaminobutanal:NAD+ oxidoreductase (MNXR3689_i), EC 1.2.1.3
   2 H(+) + NADH(2-) + 4-acetamidobutanoate <-> 4-acetamidobutanal + H2O + NAD(+)  (intracellular)
   Genes: MetaCyc_GJE5_1651_MONOMER or MetaCyc_GJE5_3853_MONOMER

49. Creatinine iminohydrolase (MNXR5481_i), EC 3.5.4.1, 3.5.4.21
   H(+) + creatinine + H2O <-> NH4(+) + N-methylhydantoin  (intracellular)
   Genes: WFL_02040

50. L-proline:(acceptor) oxidoreductase (MNXR56693_i), EC 1.5.99.8
   H(+) + AH2 + (S)-1-pyrroline-5-carboxylate <-> L-proline + an oxidized electron acceptor  (intracellular)
   Genes: WFL_05485 or WFL_02250

51. ATP:N-acetyl-L-glutamate 5-phosphotransferase (MNXR382_i), EC 2.7.2.8
   ATP + N-acetyl-L-glutamate(2-) <-> N-acetyl-L-gamma-glutamyl phosphate(3-) + ADP  (intracellular)
   Genes: WFL_21050 or MetaCyc_GJE5_4305_MONOMER

52. D-4-Hydroxy-2-oxoglutarate glyoxylate-lyase (MNXR56317_i), EC 4.1.1.3, 4.1.2.14, 4.1.3.16
   pyruvate + glyoxylate <-> D-4-hydroxy-2-oxoglutarate  (intracellular)
   Genes: WFL_09930

53. succinyl-CoA:L-arginine N2-succinyltransferase (MNXR879_i), EC 2.3.1.109
   H(+) + CoA + N(2)-(3-carboxylatopropionyl)-L-arginine(1-) <-> L-argininium(1+) + succinyl-CoA(5-)  (intracellular)
   Genes: WFL_09395

54. 2-(Nomega-L-arginino)succinate arginine-lyase (fumarate-forming) (MNXR782_i), EC 4.3.2.1
   L-argininium(1+) + fumarate(2-) <-> (N(omega)-L-arginino)succinate(1-)  (intracellular)
   Genes: WFL_21055 or MetaCyc_GJE5_4306_MONOMER